AGORA2 Staphylococcus aureus PPUKM 332 2009: Transport, extracellular (part 1 of 2)
Organism: Staphylococcus aureus PPUKM 332 2009
182 reactions and 139 genes.

reaction | equation | compartment | EC | gene rule | PMID
2OBUTt2r: 2-Oxobutanoate transport via proton symport, reversible | 2-Oxobutanoate [extracellular space] + H+ [extracellular space] <-> 2-Oxobutanoate [cytosol] + H+ [cytosol] | several | - | - | -
ACALDt: Acetaldehyde Reversible Transport | Acetaldehyde [extracellular space] <-> Acetaldehyde [cytosol] | several | - | - | -
ACGApts: N-Acetyl-D-glucosamine transport via PEP:Pyr PTS | N-acetyl-D-glucosamine [extracellular space] + Phosphoenolpyruvate [cytosol] -> N-acetyl-D-glucosamine 6-phosphate(2-) [cytosol] + Pyruvate [cytosol] | several | 2.7.1.69 | (C767_RS0108970 or C767_RS0101305) and (C767_RS0108970 or C767_RS0101305) and C767_RS0105415 and unknown gene | -
ACNAMabc: N-acetylneuraminic acid uptake via ABC transporter | N-acetylneuraminate [extracellular space] + ATP [cytosol] + H2O [cytosol] -> N-acetylneuraminate [cytosol] + ADP [cytosol] + H+ [cytosol] + phosphate [cytosol] | several | - | - | -
ACTNdiff: R acetoin diffusion | (R)-Acetoin [extracellular space] <-> (R)-Acetoin [cytosol] | several | - | - | -
ACtr: acetate transporter | Acetate [extracellular space] <-> Acetate [cytosol] | several | - | - | -
ADNCNT3tc: Adenosine Transport Cnt3 | Adenosine [extracellular space] + H+ [extracellular space] <-> Adenosine [cytosol] + H+ [cytosol] | several | - | C767_RS0102860 | -
AKGt2r: 2-oxoglutarate reversible transport via symport | 2-Oxoglutarate [extracellular space] + H+ [extracellular space] <-> 2-Oxoglutarate [cytosol] + H+ [cytosol] | several | - | C767_RS0114610 | -
ALAASPabc: L-alanyl-L-aspartate transport via ABC system | L-alanyl-L-aspartate [extracellular space] + ATP [cytosol] + H2O [cytosol] -> ADP [cytosol] + L-alanyl-L-aspartate [cytosol] + H+ [cytosol] + phosphate [cytosol] | several | - | (C767_RS0104925 or C767_RS0104945) or (C767_RS0104955 or C767_RS0104915) or (C767_RS0104940 or C767_RS0104920) or C767_RS0113390 or (C767_RS0104935 or C767_RS0101160 or C767_RS0104930) | -
ALAGLNabc: L-alanyl-L-glutamine transport via ABC system | L-alanyl-L-glutamine [extracellular space] + ATP [cytosol] + H2O [cytosol] -> ADP [cytosol] + L-alanyl-L-glutamine [cytosol] + H+ [cytosol] + phosphate [cytosol] | several | - | (C767_RS0104925 or C767_RS0104945) or (C767_RS0104955 or C767_RS0104915) or (C767_RS0104920 or C767_RS0104940) or C767_RS0113390 or (C767_RS0104930 or C767_RS0101160 or C767_RS0104935) | -
ALAGLUabc: L-alanyl-L-glutamate transport via ABC system | L-alanyl-L-glutamate [extracellular space] + ATP [cytosol] + H2O [cytosol] -> ADP [cytosol] + L-alanyl-L-glutamate [cytosol] + H+ [cytosol] + phosphate [cytosol] | several | - | (C767_RS0104925 or C767_RS0104945) or (C767_RS0104955 or C767_RS0104915) or (C767_RS0104940 or C767_RS0104920) or C767_RS0113390 or (C767_RS0104935 or C767_RS0101160 or C767_RS0104930) | -
ALAGLYabc: L-alanylglycine transport via ABC system | L-alanylglycine [extracellular space] + ATP [cytosol] + H2O [cytosol] -> ADP [cytosol] + L-alanylglycine [cytosol] + H+ [cytosol] + phosphate [cytosol] | several | - | (C767_RS0104925 or C767_RS0104945) or (C767_RS0104955 or C767_RS0104915) or (C767_RS0104920 or C767_RS0104940) or C767_RS0113390 or (C767_RS0101160 or C767_RS0104930 or C767_RS0104935) | -
ALAHISabc: L-alanyl-L-histidine transport via ABC system | L-alanyl-L-histidine [extracellular space] + ATP [cytosol] + H2O [cytosol] -> ADP [cytosol] + L-alanyl-L-histidine [cytosol] + H+ [cytosol] + phosphate [cytosol] | several | - | (C767_RS0104925 or C767_RS0104945) or (C767_RS0104955 or C767_RS0104915) or (C767_RS0104920 or C767_RS0104940) or C767_RS0113390 or (C767_RS0101160 or C767_RS0104930 or C767_RS0104935) | -
ALALEUabc: L-alanyl-L-leucine transport via ABC system | L-alanyl-L-leucine [extracellular space] + ATP [cytosol] + H2O [cytosol] -> ADP [cytosol] + L-alanyl-L-leucine [cytosol] + H+ [cytosol] + phosphate [cytosol] | several | - | (C767_RS0104945 or C767_RS0104925) or (C767_RS0104915 or C767_RS0104955) or (C767_RS0104920 or C767_RS0104940) or C767_RS0113390 or (C767_RS0104930 or C767_RS0101160 or C767_RS0104935) | -
ALAPAT4te: Transport of Alanine via Pat4 | L-alanine [extracellular space] <-> L-alanine [cytosol] | several | - | 1235276.3.1811.peg or 1235276.3.2670.peg or 1235276.3.2671.peg | -
ALATHRabc: L-alanyl-L-threonine transport via ABC system | L-alanyl-L-threonine [extracellular space] + ATP [cytosol] + H2O [cytosol] -> ADP [cytosol] + L-alanyl-L-threonine [cytosol] + H+ [cytosol] + phosphate [cytosol] | several | - | (C767_RS0104945 or C767_RS0104925) or (C767_RS0104955 or C767_RS0104915) or (C767_RS0104920 or C767_RS0104940) or C767_RS0113390 or (C767_RS0104930 or C767_RS0101160 or C767_RS0104935) | -
ALAt2: L-alanine transport in via proton symport | L-alanine [extracellular space] + H+ [extracellular space] -> L-alanine [cytosol] + H+ [cytosol] | several | - | C767_RS0106905 | -
ALAt4: Alanine-Sodium Symporter | L-alanine [extracellular space] + Sodium [extracellular space] -> L-alanine [cytosol] + Sodium [cytosol] | several | - | C767_RS0105045 | -
ARBTpts: arbutin transport via PEP:Pyr PTS | Arbutin [extracellular space] + Phosphoenolpyruvate [cytosol] -> Arbutin 6-phosphate [cytosol] + Pyruvate [cytosol] | several | - | unknown gene and C767_RS0105415 and unknown genes | -
ARBabc: L-arabinose transport via ABC system | L-arabinose [extracellular space] + ATP [cytosol] + H2O [cytosol] -> ADP [cytosol] + L-arabinose [cytosol] + H+ [cytosol] + phosphate [cytosol] | several | 3.6.3.17 | C767_RS0101030 | -
ARSENBabc: arsenobetaine transport in via ABC system | Arsenobetaine [extracellular space] + ATP [cytosol] + H2O [cytosol] -> ADP [cytosol] + Arsenobetaine [cytosol] + H+ [cytosol] + phosphate [cytosol] | several | - | unknown gene and C767_RS0103925 and unknown gene | -
ARSENBt2: arsenobetaine transport in via proton symport | Arsenobetaine [extracellular space] + H+ [extracellular space] <-> Arsenobetaine [cytosol] + H+ [cytosol] | several | - | C767_RS0106870 | -
ASO3t: arsenite transport via diffusion | arsenite [extracellular space] <-> arsenite [cytosol] | several | - | C767_RS0109205 | -
ASO4t: Arsenate transport via permease | arsenate [extracellular space] <-> arsenate [cytosol] | several | - | C767_RS0109205 | -
ASPt2r: L-aspartate reversible transport via proton symport | L-aspartate [extracellular space] + H+ [extracellular space] <-> L-aspartate [cytosol] + H+ [cytosol] | several | - | C767_RS0112975 | -
BTNabc: Biotin transport via ABC system | ATP [cytosol] + Biotin [extracellular space] + H2O [cytosol] -> ADP [cytosol] + Biotin [cytosol] + H+ [cytosol] + phosphate [cytosol] | several | - | 1235276.3.2507_16.peg | -
BZAMt2r: Benzamide transport via proton symport | Benzamide [extracellular space] + H+ [extracellular space] <-> Benzamide [cytosol] + H+ [cytosol] | several | - | - | -
BZte: beta-glucuronidase reaction product export Benzoate | benzoate [cytosol] -> benzoate [extracellular space] | several | - | - | -
CAt4i: Calcium transport via proton antiport, irreversible | calcium(2+) [extracellular space] + H+ [cytosol] -> calcium(2+) [cytosol] + H+ [extracellular space] | several | - | - | -
CD2abc1: cadmium transport out via ABC system | ATP [cytosol] + Cadmium [cytosol] + H2O [cytosol] -> ADP [cytosol] + Cadmium [extracellular space] + H+ [cytosol] + phosphate [cytosol] | several | 3.6.3.3, 3.6.3.46 | C767_RS0113835 | -
CGLYabc: L-cysteinylglycine transport via ABC system | ATP [cytosol] + L-cysteinylglycine [extracellular space] + H2O [cytosol] -> ADP [cytosol] + L-cysteinylglycine [cytosol] + H+ [cytosol] + phosphate [cytosol] | several | - | (C767_RS0104925 or C767_RS0104945) or (C767_RS0104915 or C767_RS0104955) or (C767_RS0104940 or C767_RS0104920) or C767_RS0113390 or (C767_RS0104935 or C767_RS0104930 or C767_RS0101160) | -
CHLabc: choline transport via ABC system | ATP [cytosol] + Choline [extracellular space] + H2O [cytosol] -> ADP [cytosol] + Choline [cytosol] + H+ [cytosol] + phosphate [cytosol] | several | - | (C767_RS0113290 and C767_RS0113285 and C767_RS0113295 and C767_RS0113300) or C767_RS0103930 | -
CHLt2r: choline transport via proton symport, reversible | Choline [extracellular space] + H+ [extracellular space] <-> Choline [cytosol] + H+ [cytosol] | several | - | C767_RS0114210 | -
CHOLabc: Choline ABC transport | ATP [cytosol] + Choline sulfate [extracellular space] + H2O [cytosol] -> ADP [cytosol] + Choline sulfate [cytosol] + H+ [cytosol] + phosphate [cytosol] | several | - | C767_RS0113300 and C767_RS0113290 and C767_RS0113285 and C767_RS0113295 | -
CO2t: CO2 Transporter via Diffusion | CO2 [extracellular space] <-> CO2 [cytosol] | several | - | - | -
COBALTt5: cobalt transport in/out via permease (no H+) | Co2+ [cytosol] <-> Co2+ [extracellular space] | several | - | C767_RS0112945 or C767_RS0112795 | -
CRNabc: L-carnitine transport via ABC system | ATP [cytosol] + L-Carnitine [extracellular space] + H2O [cytosol] -> ADP [cytosol] + L-Carnitine [cytosol] + H+ [cytosol] + phosphate [cytosol] | several | - | C767_RS0113295 and C767_RS0113290 and C767_RS0113285 and C767_RS0113300 | -
CTBTabc: Crotono-betaine ABC transport | ATP [cytosol] + crotonobetaine [extracellular space] + H2O [cytosol] -> ADP [cytosol] + crotonobetaine [cytosol] + H+ [cytosol] + phosphate [cytosol] | several | - | C767_RS0103925 and unknown genes | -
CYSabc: L-cysteine transport via ABC system | ATP [cytosol] + L-cysteine [extracellular space] + H2O [cytosol] -> ADP [cytosol] + L-cysteine [cytosol] + H+ [cytosol] + phosphate [cytosol] | several | 3.6.3.21 | 1235276.3.2643_19.peg | -
CYTDt2: cytidine transport in via proton symport | Cytidine [extracellular space] + H+ [extracellular space] -> Cytidine [cytosol] + H+ [cytosol] | several | - | C767_RS0102860 | -
CYTDt4: Cytidine Transport in via Sodium Symport | Cytidine [extracellular space] + Sodium [extracellular space] -> Cytidine [cytosol] + Sodium [cytosol] | several | - | C767_RS0101565 | -
DACTt3: diacetyl transport out via proton antiport | Diacetyl [cytosol] + H+ [extracellular space] -> Diacetyl [extracellular space] + H+ [cytosol] | several | - | - | -
DADNt2r: deoxyadenosine transport in via proton symport reversible | 2-deoxyadenosine [extracellular space] + H+ [extracellular space] <-> 2-deoxyadenosine [cytosol] + H+ [cytosol] | several | - | C767_RS0102860 and unknown gene | -
DALAt2r: D-Alanine Transport via Proton Symport | D-alanine [extracellular space] + H+ [extracellular space] <-> D-alanine [cytosol] + H+ [cytosol] | several | - | C767_RS0108830 or C767_RS0106905 or (unknown gene and C767_RS0108830) | -
DCYTt2r: deoxycytidine transport in via proton symport reversible | Deoxycytidine [extracellular space] + H+ [extracellular space] <-> Deoxycytidine [cytosol] + H+ [cytosol] | several | - | C767_RS0102860 | -
DFDCYTDabc: Gemcitabine (2,2-difluorodeoxycytidine) Purine nucleoside ABC transporter | ATP [cytosol] + Gemcitabine [extracellular space] + H2O [cytosol] -> ADP [cytosol] + Gemcitabine [cytosol] + H+ [cytosol] + phosphate [cytosol] | several | - | - | -
DFDURIte: 2,2-Difluorodeoxyuridine export | 2,2-Difluorodeoxyuridine [cytosol] -> 2,2-Difluorodeoxyuridine [extracellular space] | several | - | - | -
DGSNt2: deoxyguanosine transport in via proton symport | Deoxyguanosine [extracellular space] + H+ [extracellular space] -> Deoxyguanosine [cytosol] + H+ [cytosol] | several | - | C767_RS0102860 | -
DINSt2: deoxyinosine transport in via proton symport | Deoxyinosine [extracellular space] + H+ [extracellular space] -> Deoxyinosine [cytosol] + H+ [cytosol] | several | - | C767_RS0102860 | -
DRIBabc: Deoxyribose transport via ABC system | ATP [cytosol] + 2-deoxy-D-ribose [extracellular space] + H2O [cytosol] -> ADP [cytosol] + 2-deoxy-D-ribose [cytosol] + H+ [cytosol] + phosphate [cytosol] | several | - | unknown gene and C767_RS0101325 and unknown genes | -
DSERt2r: d_Serine transport via proton symport | H+ [extracellular space] + D-serine [extracellular space] <-> H+ [cytosol] + D-serine [cytosol] | several | - | C767_RS0108830 | -
DURIt2: deoxyuridine transport in via proton symport | Deoxyuridine [extracellular space] + H+ [extracellular space] -> Deoxyuridine [cytosol] + H+ [cytosol] | several | - | C767_RS0102860 | -
D_LACt2: D-Lactate Transport via Proton Symport | H+ [extracellular space] + D-lactate [extracellular space] <-> H+ [cytosol] + D-lactate [cytosol] | several | - | - | -
ETOHt2r: ethanol reversible transport via proton symport | Ethanol [extracellular space] + H+ [extracellular space] <-> Ethanol [cytosol] + H+ [cytosol] | several | - | - | -
F1PPt: Fucose 1-phosphate transport via phosphate antiport | L-Fucose 1-phosphate [extracellular space] + 2 phosphate [cytosol] <-> L-Fucose 1-phosphate [cytosol] + 2 phosphate [extracellular space] | several | - | C767_RS0101070 | -
FE2abc: iron (II) transport via ABC system | ATP [cytosol] + Fe2+ [extracellular space] + H2O [cytosol] -> ADP [cytosol] + Fe2+ [cytosol] + H+ [cytosol] + phosphate [cytosol] | several | - | C767_RS0113955 or C767_RS0113800 | -
FE3abc: iron (III) transport via ABC system | ATP [cytosol] + Fe3+ [extracellular space] + H2O [cytosol] -> ADP [cytosol] + Fe3+ [cytosol] + H+ [cytosol] + phosphate [cytosol] | several | 3.6.3.30 | - | -
FE3t4: iron III transport | Fe3+ [extracellular space] -> Fe3+ [cytosol] | several | - | C767_RS0101925 and unknown gene | -
FECRMabc: Ferrichrome transport via ABC module | ATP [cytosol] + Ferrichrome [extracellular space] + H2O [cytosol] -> ADP [cytosol] + Ferrichrome [cytosol] + H+ [cytosol] + phosphate [cytosol] | several | - | (C767_RS0104005 and C767_RS0104000 and (C767_RS0103990 or C767_RS0103995)) or (unknown gene and C767_RS0103555 and unknown genes or (C767_RS0111935 and C767_RS0111940) or (C767_RS0105190 or C767_RS0100595 or C767_RS0111945) | -
FOLABCCte: Folate Transport by ABCa11 | ATP [cytosol] + Folate [cytosol] + H2O [cytosol] -> ADP [cytosol] + Folate [extracellular space] + H+ [cytosol] + phosphate [cytosol] | several | - | 1235276.3.2447_26.peg or 1235276.3.2449_27.peg | -
FORt2r: formate transport in via proton symport | Formate [extracellular space] + H+ [extracellular space] <-> Formate [cytosol] + H+ [cytosol] | several | - | C767_RS0101525 or C767_RS0113070 | -
FRUpts: D-fructose transport via PEP:Pyr PTS | D-Fructose [extracellular space] + Phosphoenolpyruvate [cytosol] -> D-Fructose 1-phosphate [cytosol] + Pyruvate [cytosol] | several | - | C767_RS0103815 and unknown gene and C767_RS0105415 and C767_RS0103815 and C767_RS0103815 | -
G6Pt6_2: Glucose-6-phosphate transport via phosphate antiport | D-Glucose 6-phosphate [extracellular space] + 2 phosphate [cytosol] -> D-Glucose 6-phosphate [cytosol] + 2 phosphate [extracellular space] | several | - | C767_RS0101070 | -
GALTpts: Galactitol transport via PEP:Pyr PTS | galactitol [extracellular space] + Phosphoenolpyruvate [cytosol] -> Galactitol 1-phosphate [cytosol] + Pyruvate [cytosol] | several | - | C767_RS0101200 and C767_RS0101210 and C767_RS0101205 and C767_RS0105415 and unknown gene | -
GALabc: D-galactose transport via ABC system | ATP [cytosol] + D-Galactose [extracellular space] + H2O [cytosol] -> ADP [cytosol] + D-Galactose [cytosol] + H+ [cytosol] + phosphate [cytosol] | several | 3.6.3.17 | - | -
GAMpts: D-glucosamine transport via PEP:Pyr PTS | D-Glucosamine [extracellular space] + Phosphoenolpyruvate [cytosol] -> D-Glucosamine 6-phosphate [cytosol] + Pyruvate [cytosol] | several | - | C767_RS0105415 and unknown gene | -
GBBTNabc: gbbtn[c] ABC transport | ATP [cytosol] + gamma-butyrobetaine [extracellular space] + H2O [cytosol] -> ADP [cytosol] + gamma-butyrobetaine [cytosol] + H+ [cytosol] + phosphate [cytosol] | several | - | unknown genes and C767_RS0103925 | -
GLCNt2r: D-gluconate transport via proton symport, reversible | D-gluconate [extracellular space] + H+ [extracellular space] <-> D-gluconate [cytosol] + H+ [cytosol] | several | - | C767_RS0113550 | -
GLCabc: D-glucose transport via ABC system | ATP [cytosol] + D-glucose [extracellular space] + H2O [cytosol] -> ADP [cytosol] + D-glucose [cytosol] + H+ [cytosol] + phosphate [cytosol] | several | 3.6.3.17 | C767_RS0101030 | -
GLCpts: D-glucose transport via PEP:Pyr PTS | D-glucose [extracellular space] + Phosphoenolpyruvate [cytosol] -> D-Glucose 6-phosphate [cytosol] + Pyruvate [cytosol] | several | - | ((C767_RS0113735 or C767_RS0100960) and (C767_RS0100960 or C767_RS0113735) and (C767_RS0113735 or C767_RS0100960 or C767_RS0107235)) or ((C767_RS0113735 or C767_RS0100960) and (C767_RS0113735 or C767_RS0100960 or C767_RS0107235) and (C767_RS0100960 or C767_RS0113735) and unknown gene and C767_RS0105415) or (C767_RS0101185 and C767_RS0101185) | -
GLNabc: L-glutamine transport via ABC system | ATP [cytosol] + L-glutamine [extracellular space] + H2O [cytosol] -> ADP [cytosol] + L-glutamine [cytosol] + H+ [cytosol] + phosphate [cytosol] | several | 3.6.3.21 | 1235276.3.1974_24.peg | -
GLUt2r: L-glutamate transport via proton symport, reversible | L-glutamate [extracellular space] + H+ [extracellular space] <-> L-glutamate [cytosol] + H+ [cytosol] | several | - | C767_RS0112975 | -
GLYASNabc: Glycyl-L-asparagine transport via ABC system | ATP [cytosol] + Glycyl-L-asparagine [extracellular space] + H2O [cytosol] -> ADP [cytosol] + Glycyl-L-asparagine [cytosol] + H+ [cytosol] + phosphate [cytosol] | several | - | (C767_RS0104945 or C767_RS0104925) or (C767_RS0104915 or C767_RS0104955) or (C767_RS0104940 or C767_RS0104920) or C767_RS0113390 or (C767_RS0104935 or C767_RS0101160 or C767_RS0104930) | -
GLYASPabc: Glycyl-L-aspartate transport via ABC system | ATP [cytosol] + Glycyl-L-aspartate [extracellular space] + H2O [cytosol] -> ADP [cytosol] + Glycyl-L-aspartate [cytosol] + H+ [cytosol] + phosphate [cytosol] | several | - | (C767_RS0104925 or C767_RS0104945) or (C767_RS0104915 or C767_RS0104955) or (C767_RS0104940 or C767_RS0104920) or C767_RS0113390 or (C767_RS0104935 or C767_RS0101160 or C767_RS0104930) | -
GLYBabc: Glycine betaine transport via ABC system | ATP [cytosol] + glycine betaine [extracellular space] + H2O [cytosol] -> ADP [cytosol] + glycine betaine [cytosol] + H+ [cytosol] + phosphate [cytosol] | several | - | unknown genes and C767_RS0103925) or C767_RS0103925 | -
GLYBt2r: Glycine betaine transport via proton symport, reversible | glycine betaine [extracellular space] + H+ [extracellular space] <-> glycine betaine [cytosol] + H+ [cytosol] | several | - | C767_RS0106870 | -
GLYC3Pti: glycerol-3-phosphate transport in via proton symport irreversible | Glycerol 3-phosphate [extracellular space] + H+ [extracellular space] -> Glycerol 3-phosphate [cytosol] + H+ [cytosol] | several | - | C767_RS0101885 | -
GLYCYSabc: Gly-Cys ABC transporter | ATP [cytosol] + Gly-Cys [extracellular space] + H2O [cytosol] -> ADP [cytosol] + Gly-Cys [cytosol] + H+ [cytosol] + phosphate [cytosol] | several | - | (C767_RS0104945 or C767_RS0104925) or (C767_RS0104915 or C767_RS0104955) or (C767_RS0104940 or C767_RS0104920) or C767_RS0113390 or (C767_RS0104930 or C767_RS0101160 or C767_RS0104935) | -
GLYCt: Glycerol Transport via Channel | Glycerol [cytosol] <-> Glycerol [extracellular space] | several | - | C767_RS0106565 | -
GLYGLNabc: Glycyl-L-glutamine transport via ABC system | ATP [cytosol] + Glycyl-L-glutamine [extracellular space] + H2O [cytosol] -> ADP [cytosol] + Glycyl-L-glutamine [cytosol] + H+ [cytosol] + phosphate [cytosol] | several | - | (C767_RS0104925 or C767_RS0104945) or (C767_RS0104955 or C767_RS0104915) or (C767_RS0104940 or C767_RS0104920) or C767_RS0113390 or (C767_RS0104930 or C767_RS0101160 or C767_RS0104935) | -
GLYGLUabc: Glycyl-L-glutamate transport via ABC system | ATP [cytosol] + Glycyl-L-glutamate [extracellular space] + H2O [cytosol] -> ADP [cytosol] + Glycyl-L-glutamate [cytosol] + H+ [cytosol] + phosphate [cytosol] | several | - | (C767_RS0104925 or C767_RS0104945) or (C767_RS0104955 or C767_RS0104915) or (C767_RS0104920 or C767_RS0104940) or C767_RS0113390 or (C767_RS0101160 or C767_RS0104930 or C767_RS0104935) | -
GLYLEUPEPT1tc: Transport of Glycylleucine by the Apical Pept1 Amino Acid Transporters | Glycylleucine [extracellular space] + H+ [extracellular space] -> Glycylleucine [cytosol] + H+ [cytosol] | several | - | (C767_RS0104925 or C767_RS0104945) or (C767_RS0104955 or C767_RS0104915) or (C767_RS0104920 or C767_RS0104940) or C767_RS0113390 or (C767_RS0104935 or C767_RS0104930 or C767_RS0101160) | -
GLYMETabc: Glycyl-L-methionine transport via ABC system | ATP [cytosol] + Glycyl-L-methionine [extracellular space] + H2O [cytosol] -> ADP [cytosol] + Glycyl-L-methionine [cytosol] + H+ [cytosol] + phosphate [cytosol] | several | - | (C767_RS0104925 or C767_RS0104945) or (C767_RS0104915 or C767_RS0104955) or (C767_RS0104920 or C767_RS0104940) or C767_RS0113390 or (C767_RS0104930 or C767_RS0101160 or C767_RS0104935) | -
GLYPHEabc: Glycyl-L-phenylalanine transport via ABC system | ATP [cytosol] + Glycylphenylalanine [extracellular space] + H2O [cytosol] -> ADP [cytosol] + Glycylphenylalanine [cytosol] + H+ [cytosol] + phosphate [cytosol] | several | - | (C767_RS0104945 or C767_RS0104925) or (C767_RS0104915 or C767_RS0104955) or (C767_RS0104920 or C767_RS0104940) or C767_RS0113390 or (C767_RS0101160 or C767_RS0104930 or C767_RS0104935) | -